Fructose and mannose metabolism in Gardnerella vaginalis JCP8481A
Subsystem of 1261069.4 (emmamglass/bacterialvaginosis_interactions), a genome-scale metabolic model of Gardnerella vaginalis JCP8481A. It holds 3 reactions and 3 genes.
The model file names no subsystems; reactions are grouped by the subsystem or pathway that their identifiers have in BiGG, VMH, KEGG or MetaCyc, so a group may be only a fragment of its pathway.
Identifiers like gva:HMPREF0424_0462 are KEGG genes, often of other species, which seem to stand in for this genome's matching genes.

reaction | equation | compartment | EC | gene rule | PMID
ATP:D-fructose 6-phosphotransferase | D-Fructose + ATP <=> 6-O-phosphonato-beta-D-fructofuranose + ADP + H+ | cytosol | 2.7.1.1, 2.7.1.4 | gva:HMPREF0424_0462 | -
D-Fructose 1-phosphate D-glyceraldehyde-3-phosphate-lyase | D-fructose-1-phosphate <=> D-Glyceraldehyde + Glycerone-phosphate | cytosol | 4.1.2.13 | gva:HMPREF0424_0114 | -
D-Mannose 6-phosphate 1,6-phosphomutase | D-Mannose1-phosphate <=> D-mannose-6-phosphate | cytosol | 5.4.2.8 | actz:CWT12_07370 | -

Genes: gva:HMPREF0424_0462, gva:HMPREF0424_0114, actz:CWT12_07370